dTDP-3-acetamido-3,6-dideoxy-alpha-D-glucose biosynthesis in an organism or community that the file does not name
Subsystem of C_beijerinckii_791 (DriesClose/Validation-PaRMMoSaHN), a genome-scale metabolic model of an organism or community that the file does not name. It holds 4 reactions and 10 genes.

- Glucose-1-phosphate + TTP <=> PPi + dTDPglucose in the cytosol. dTTP:alpha-D-glucose-1-phosphate thymidylyltransferase (EC 2.7.7.24), encoded by HFBJIN_13580 or HFBJIN_24235.
- dTDPglucose => H2O + dTDP-4-oxo-6-deoxy-D-glucose in the cytosol. dTDPglucose 4,6-hydro-lyase (EC 4.2.1.46), encoded by HFBJIN_13460 or HFBJIN_24225.
- dTDP-4-oxo-6-deoxy-D-glucose <=> dTDP-3-oxo-6-deoxy-alpha-D-glucose in the cytosol. dTDP-4-dehydro-6-deoxy-alpha-D-glucopyranose:dTDP-3-dehydro-6-deoxy-alpha-D-glucopyranose isomerase (EC 5.3.2.4), encoded by HFBJIN_13550.
- L-Glutamate + dTDP-3-oxo-6-deoxy-D-glucose <=> 2-Oxoglutarate + dTDP-3-amino-3,6-dideoxy-D-glucose in the cytosol. dTDP-3-amino-3,6-dideoxy-alpha-D-glucopyranose:2-oxoglutarate aminotransferase (EC 2.6.1.89), encoded by HFBJIN_11470 or HFBJIN_13555 or HFBJIN_20995 or HFBJIN_23920 or HFBJIN_24825.